Pathway: Glycolysis / Gluconeogenesis - Mycolicibacterium smegmatis INHR1
KEGG pathway msn00010
Organism: Mycolicibacterium smegmatis INHR1 (Prokaryotes > Bacteria > Actinomycetota > Mycolicibacterium)
Genes are placed on KEGG's reference pathway by orthology. The organism may not use every step.
Class: Metabolism > Carbohydrate metabolism

Glycolysis is the process of converting glucose into pyruvate and generating small amounts of ATP (energy) and NADH (reducing power). It is a central pathway that produces important precursor metabolites: six-carbon compounds of glucose-6P and fructose-6P and three-carbon compounds of glycerone-P, glyceraldehyde-3P, glycerate-3P, phosphoenolpyruvate, and pyruvate. Acetyl-CoA, another important precursor metabolite, is produced by oxidative decarboxylation of pyruvate. When the enzyme genes of this pathway are examined in completely sequenced genomes, the reaction steps of three-carbon compounds from glycerone-P to pyruvate form a conserved core module, which is found in almost all organisms and which sometimes contains operon structures in bacterial genomes. Gluconeogenesis is a synthesis pathway of glucose from noncarbohydrate precursors. It is essentially a reversal of glycolysis with minor variations of alternative paths.

## Glycolysis (Embden-Meyerhof pathway), glucose => pyruvate (module M00001, complete in this genome)
1) alpha-D-Glucose => alpha-D-Glucose 6-phosphate. ATP + alpha-D-Glucose <=> ADP + alpha-D-Glucose 6-phosphate (R01786, EC 2.7.1.2). Catalysed by glucokinase: LI99_06795. Alternatively: Polyphosphate + alpha-D-Glucose <=> Polyphosphate + alpha-D-Glucose 6-phosphate (R02189, EC 2.7.1.63). Catalysed by polyphosphate glucokinase: LI99_13725.
2) alpha-D-Glucose 6-phosphate <=> D-Fructose 6-phosphate (R13199, EC 5.3.1.9). Catalysed by glucose-6-phosphate isomerase: LI99_27390.
3) D-Fructose 6-phosphate => D-Fructose 1,6-bisphosphate. ATP + D-Fructose 6-phosphate <=> ADP + D-Fructose 1,6-bisphosphate (R00756, EC 2.7.1.11). Catalysed by ATP-dependent phosphofructokinase / diphosphate-dependent phosphofructokinase: LI99_11765.
4) D-Fructose 1,6-bisphosphate <=> Glycerone phosphate + D-Glyceraldehyde 3-phosphate (R01068, EC 4.1.2.13). Catalysed by fructose-bisphosphate aldolase, class I: LI99_17455; fructose-bisphosphate aldolase, class II: LI99_03735, LI99_06855.
5) Glycerone phosphate <=> D-Glyceraldehyde 3-phosphate. D-Glyceraldehyde 3-phosphate <=> Glycerone phosphate (R01015, EC 5.3.1.1). Catalysed by triosephosphate isomerase (TIM): LI99_15360.
6) D-Glyceraldehyde 3-phosphate <=> 3-Phospho-D-glyceroyl phosphate. D-Glyceraldehyde 3-phosphate + Orthophosphate + NAD+ <=> 3-Phospho-D-glyceroyl phosphate + NADH + H+ (R01061, EC 1.2.1.12). Catalysed by glyceraldehyde 3-phosphate dehydrogenase (phosphorylating): LI99_15350.
7) 3-Phospho-D-glyceroyl phosphate <=> 3-Phospho-D-glycerate. ATP + 3-Phospho-D-glycerate <=> ADP + 3-Phospho-D-glyceroyl phosphate (R01512, EC 2.7.2.3). Catalysed by phosphoglycerate kinase: pgk (LI99_15355).
8) 3-Phospho-D-glycerate <=> 2-Phospho-D-glycerate. 2-Phospho-D-glycerate <=> 3-Phospho-D-glycerate (R01518, EC 5.4.2.11). Catalysed by 2,3-bisphosphoglycerate-dependent phosphoglycerate mutase: gpmA (LI99_04640), LI99_31340.
9) 2-Phospho-D-glycerate <=> Phosphoenolpyruvate. 2-Phospho-D-glycerate <=> Phosphoenolpyruvate + H2O (R00658, EC 4.2.1.11). Catalysed by enolase 1/2/3: LI99_26765.
10) Phosphoenolpyruvate => Pyruvate. ATP + Pyruvate <=> ADP + Phosphoenolpyruvate (R00200, EC 2.7.1.40). Catalysed by pyruvate kinase: LI99_00775, LI99_16050.

## Gluconeogenesis, oxaloacetate => fructose-6P (module M00003, complete in this genome)
1) Oxaloacetate => Phosphoenolpyruvate. GTP + Oxaloacetate <=> GDP + Phosphoenolpyruvate + CO2 (R00431, EC 4.1.1.32). Catalysed by phosphoenolpyruvate carboxykinase (GTP): LI99_01280. Alternatively: ITP + Oxaloacetate <=> IDP + Phosphoenolpyruvate + CO2 (R00726, EC 4.1.1.32). Catalysed by phosphoenolpyruvate carboxykinase (GTP): LI99_01280.
2) Phosphoenolpyruvate <=> 2-Phospho-D-glycerate. Reaction R00658 (LI99_26765), as in step 9 of module M00001.
3) 2-Phospho-D-glycerate <=> 3-Phospho-D-glycerate. Reaction R01518 (gpmA, LI99_31340), as in step 8 of module M00001.
4) 3-Phospho-D-glycerate <=> 3-Phospho-D-glyceroyl phosphate. Reaction R01512 (pgk), as in step 7 of module M00001.
5) 3-Phospho-D-glyceroyl phosphate <=> D-Glyceraldehyde 3-phosphate. Reaction R01061 (LI99_15350), as in step 6 of module M00001.
6) D-Glyceraldehyde 3-phosphate <=> Glycerone phosphate. Reaction R01015 (LI99_15360), as in step 5 of module M00001.
7) Glycerone phosphate + D-Glyceraldehyde 3-phosphate <=> D-Fructose 1,6-bisphosphate. Reaction R01068 (LI99_17455, LI99_03735, LI99_06855), as in step 4 of module M00001.
8) D-Fructose 1,6-bisphosphate => D-Fructose 6-phosphate. D-Fructose 1,6-bisphosphate + H2O <=> D-Fructose 6-phosphate + Orthophosphate (R00762, EC 3.1.3.11). Catalysed by fructose-1,6-bisphosphatase II: LI99_25915.

## Pyruvate oxidation, pyruvate => acetyl-CoA (module M00307, complete in this genome)
1) Pyruvate + Thiamin diphosphate => 2-(alpha-Hydroxyethyl)thiamine diphosphate. Pyruvate + Thiamin diphosphate <=> 2-(alpha-Hydroxyethyl)thiamine diphosphate + CO2 (R00014, EC 1.2.4.1). Catalysed by pyruvate dehydrogenase E1 component: LI99_21430.
2) 2-(alpha-Hydroxyethyl)thiamine diphosphate + Enzyme N6-(lipoyl)lysine <=> [Dihydrolipoyllysine-residue acetyltransferase] S-acetyldihydrolipoyllysine + Thiamin diphosphate (R03270, EC 1.2.4.1). Catalysed by pyruvate dehydrogenase E1 component: LI99_21430.
3) [Dihydrolipoyllysine-residue acetyltransferase] S-acetyldihydrolipoyllysine <=> Acetyl-CoA + Enzyme N6-(dihydrolipoyl)lysine. Acetyl-CoA + Enzyme N6-(dihydrolipoyl)lysine <=> CoA + [Dihydrolipoyllysine-residue acetyltransferase] S-acetyldihydrolipoyllysine (R02569, EC 2.3.1.12). Catalysed by pyruvate dehydrogenase E2 component (dihydrolipoyllysine-residue acetyltransferase): LI99_21235.
- Alternative to steps 1-3: Pyruvate => Acetyl-CoA. Pyruvate + CoA + NAD+ <=> Acetyl-CoA + CO2 + NADH + H+ (R00209, EC 1.2.1.104). Catalysed by pyruvate dehydrogenase E1 component: LI99_21430; dihydrolipoyl dehydrogenase: LI99_04490; pyruvate dehydrogenase E2 component (dihydrolipoyllysine-residue acetyltransferase): LI99_21235. Alternatively: 2 Reduced ferredoxin + Acetyl-CoA + CO2 + 2 H+ <=> 2 Oxidized ferredoxin + Pyruvate + CoA (R01196, EC 1.2.7.11). Catalysed by 2-oxoglutarate/2-oxoacid ferredoxin oxidoreductase subunit alpha: LI99_22985; 2-oxoglutarate/2-oxoacid ferredoxin oxidoreductase subunit beta: LI99_22980.
4) Enzyme N6-(dihydrolipoyl)lysine <=> Enzyme N6-(lipoyl)lysine. Enzyme N6-(dihydrolipoyl)lysine + NAD+ <=> Enzyme N6-(lipoyl)lysine + NADH + H+ (R07618, EC 1.8.1.4). Catalysed by dihydrolipoyl dehydrogenase: LI99_04490.

## Further reactions
- alpha-D-Glucose <=> beta-D-Glucose (R01602, EC 5.1.3.3). Catalysed by aldose 1-epimerase: LI99_03565.
- beta-D-Glucose => beta-D-Glucose 6-phosphate. ATP + beta-D-Glucose <=> ADP + beta-D-Glucose 6-phosphate (R01600, EC 2.7.1.2). Catalysed by glucokinase: LI99_06795.
- beta-D-Glucose => beta-D-Glucose 6-phosphate. Polyphosphate + beta-D-Glucose <=> Polyphosphate + beta-D-Glucose 6-phosphate (R02187, EC 2.7.1.63). Catalysed by polyphosphate glucokinase: LI99_13725.
- alpha-D-Glucose 6-phosphate <=> beta-D-Glucose 6-phosphate (R02739, EC 5.3.1.9). Catalysed by glucose-6-phosphate isomerase: LI99_27390.
- alpha-D-Glucose 6-phosphate <=> beta-D-Fructose 6-phosphate (R02740, EC 5.3.1.9). Catalysed by glucose-6-phosphate isomerase: LI99_27390.
- D-Fructose 6-phosphate <=> D-Fructose 1,6-bisphosphate. Diphosphate + D-Fructose 6-phosphate <=> Orthophosphate + D-Fructose 1,6-bisphosphate (R00764, EC 2.7.1.90). Catalysed by ATP-dependent phosphofructokinase / diphosphate-dependent phosphofructokinase: LI99_11765.
- Acetyl-CoA => Acetate. ATP + Acetate + CoA <=> ADP + Acetyl-CoA + Orthophosphate (R00229, EC 6.2.1.13). Catalysed by acetate---CoA ligase (ADP-forming): LI99_03300.
- Acetate => Acetyl-CoA. ATP + Acetate + CoA <=> AMP + Diphosphate + Acetyl-CoA (R00235, EC 6.2.1.1). Catalysed by acetyl-CoA synthetase: LI99_03560, LI99_19805, LI99_27945, LI99_30560.
- Acetaldehyde <=> Acetate. Acetaldehyde + NAD+ + H2O <=> Acetate + NADH + H+ (R00710, EC 1.2.1.3). Catalysed by aldehyde dehydrogenase (NAD+): LI99_01550, LI99_01635, LI99_02255, LI99_11140, LI99_12700, LI99_14335, LI99_16860, LI99_23740, LI99_28980.
- Acetaldehyde <=> Acetate. Acetaldehyde + NADP+ + H2O <=> Acetate + NADPH + H+ (R00711, EC 1.2.1.-). Catalysed by aldehyde dehydrogenase: LI99_04475, LI99_06505, LI99_07710.
- Ethanol <=> Acetaldehyde. Ethanol + NADP+ <=> Acetaldehyde + NADPH + H+ (R00746, EC 1.1.1.2). Catalysed by alcohol dehydrogenase (NADP+): LI99_05150, LI99_11525.
- Ethanol <=> Acetaldehyde. Ethanol + NAD+ <=> Acetaldehyde + NADH + H+ (R00754, EC 1.1.1.1). Catalysed by alcohol dehydrogenase: LI99_10205; S-(hydroxymethyl)glutathione dehydrogenase / alcohol dehydrogenase: LI99_01090, LI99_29015; acetaldehyde dehydrogenase / alcohol dehydrogenase: LI99_01385; alcohol dehydrogenase, propanol-preferring: LI99_17980, LI99_19465, LI99_33770, LI99_10205.
- D-Glucose 1-phosphate <=> alpha-D-Glucose 6-phosphate (R00959, EC 5.4.2.2). Catalysed by phosphoglucomutase: LI99_10640.
- D-Glucose => alpha-D-Glucose 6-phosphate. Protein N(pi)-phospho-L-histidine + D-Glucose <=> Protein histidine + alpha-D-Glucose 6-phosphate (R02738, EC 2.7.1.199). Catalysed by sugar PTS system EIIA component: LI99_10550.
- Salicin => Salicin 6-phosphate. Protein N(pi)-phospho-L-histidine + Salicin <=> Protein histidine + Salicin 6-phosphate (R04394, EC 2.7.1.-). Catalysed by sugar PTS system EIIA component: LI99_10550.
- Salicin 6-phosphate => beta-D-Glucose 6-phosphate. Salicin 6-phosphate + H2O <=> Salicyl alcohol + beta-D-Glucose 6-phosphate (R05134, EC 3.2.1.86). Catalysed by 6-phospho-beta-glucosidase: LI99_02485.
- Arbutin => Arbutin 6-phosphate. Protein N(pi)-phospho-L-histidine + Arbutin <=> Protein histidine + Arbutin 6-phosphate (R05132, EC 2.7.1.-). Catalysed by sugar PTS system EIIA component: LI99_10550.
- Arbutin 6-phosphate => beta-D-Glucose 6-phosphate. Arbutin 6-phosphate + H2O <=> Hydroquinone + beta-D-Glucose 6-phosphate (R05133, EC 3.2.1.86). Catalysed by 6-phospho-beta-glucosidase: LI99_02485.
- Ethanol <=> Acetaldehyde. Ethanol + 2 Ferricytochrome c <=> 2 Ferrocytochrome c + Acetaldehyde + 2 H+ (R05198, EC 1.1.2.8). Catalysed by alcohol dehydrogenase (cytochrome c): LI99_18520.

## Modules complete in this genome
- Glycolysis, core module involving three-carbon compounds (M00002)
- Gluconeogenesis, oxaloacetate => fructose-6P (M00003)
- Glycolysis (Embden-Meyerhof pathway), glucose => pyruvate (M00001)
- Pyruvate oxidation, pyruvate => acetyl-CoA (M00307)
